Nicotinate and nicotinamide metabolism in Gardnerella vaginalis 0288E
Subsystem of 698952.3 (emmamglass/bacterialvaginosis_interactions), a genome-scale metabolic model of Gardnerella vaginalis 0288E. It holds 12 reactions and 14 genes.
The model file names no subsystems; reactions are grouped by the subsystem or pathway that their identifiers have in BiGG, VMH, KEGG or MetaCyc, so a group may be only a fragment of its pathway.
The model names genes by KEGG entries, such as gvg:HMPREF0421_20594. These are probably homologs, not this organism's own genes.

1. Rxnbwi-19.X, EC 2.7.1.23
   ATP + NAD <-> NADP + ADP + H+  (cytosol)
   Genes: gvg:HMPREF0421_20594

2. NAD diphosphatase, EC 3.6.1.22, 3.6.1.9
   H2O + NAD -> AMP + 2 H+ + Nicotinamide ribonucleotide  (cytosol)
   Genes: poc:NCTC13071_01717

3. Atp:Nicotinamide-Nucleotide Adenylyltransferase, Nucleus, EC 2.7.7.1, 2.7.7.18
   Nicotinamide ribonucleotide + ATP <-> NAD + PPi  (cytosol)
   Genes: gvh:HMPREF9231_0707 or mul:MUL_3692

4. Nicotinamide-D-ribonucleotide amidohydrolase, EC 3.5.1.42
   H2O + Nicotinamide ribonucleotide <-> NH3 + Nicotinate ribonucleotide  (cytosol)
   Genes: gvg:HMPREF0421_20869

5. Nicotinate Phosphoribosyltransferase, EC 2.4.2.11
   Nicotinate ribonucleotide + PPi <-> Niacin + PRPP  (cytosol)
   Genes: gvh:HMPREF9231_0401 or aaxa:NCTC10138_01451

6. Nicotinamidase, EC 3.5.1.19, 3.5.1.4
   H2O + Nicotinamide <-> NH3 + Niacin  (cytosol)
   Genes: tep:TepRe1_1603

7. Atp:Nicotinamide-Nucleotide Adenylyltransferase, Nucleus, EC 2.7.7.1, 2.7.7.18
   ATP + Nicotinate ribonucleotide -> PPi + Deamido-NAD  (cytosol)
   Genes: gvh:HMPREF9231_0707 or mul:MUL_3692

8. Nad(+) Synthase (Glutamine-Hydrolysing), EC 6.3.5.1
   Deamido-NAD + H2O + ATP + L-Glutamine -> NAD + PPi + AMP + L-Glutamate + 2 H+  (cytosol)
   Genes: gvg:HMPREF0421_20632

9. Deamino-NAD+ nucleotidohydrolase, EC 3.6.1.22, 3.6.1.9
   H2O + Deamido-NAD <-> AMP + 2 H+ + Nicotinate ribonucleotide  (cytosol)
   Genes: poc:NCTC13071_01717

10. Nicotinate D-ribonucleotide phosphohydrolase, EC 3.1.3.5
   H2O + Nicotinate ribonucleotide -> Nicotinate D-ribonucleoside + Phosphate  (cytosol)
   Genes: bih:BIP78_1623

11. Nicotinamide ribonucleotide phosphohydrolase, EC 3.1.3.5
   H2O + Nicotinamide ribonucleotide <-> Phosphate + N-Ribosylnicotinamide  (cytosol)
   Genes: bih:BIP78_1623

12. N-ribosylnicotinamide ribohydrolase, EC 3.2.2.-, 3.2.2.1
   N-Ribosylnicotinamide + H2O -> Nicotinamide + beta-D-Ribofuranose + H+  (cytosol)
   Genes: gvh:HMPREF9231_0670 or tta:Theth_1215 or gvg:HMPREF0421_21146 or gvh:HMPREF9231_1032

Genes: gvh:HMPREF9231_0670, tta:Theth_1215, gvg:HMPREF0421_21146, gvh:HMPREF9231_1032, gvg:HMPREF0421_20632, gvg:HMPREF0421_20594, gvh:HMPREF9231_0401, aaxa:NCTC10138_01451, tep:TepRe1_1603, gvh:HMPREF9231_0707, mul:MUL_3692, poc:NCTC13071_01717, gvg:HMPREF0421_20869, bih:BIP78_1623